AGORA2 Escherichia coli KTE147: Vitamin B12 metabolism
Organism: Escherichia coli KTE147
21 reactions and 16 genes.

1. adenosylcobinamide amidohydrolase (ADCOBASr), EC 3.5.1.90
   adenosyl-cobyric acid + 1-Aminopropan-2-ol ⇌ Adenosyl cobinamide + Water  (cytosol)
   Genes: WP_001308626.1

2. Adenosyl cobinamide kinase (ADOCBIK), EC 2.7.1.156
   Adenosyl cobinamide + ATP → Adenosyl cobinamide phosphate + ADP + proton  (cytosol)
   Genes: A313_RS18900 or (WP_000951838.1 or A313_RS06725)

3. Adenosyl cobinamide phosphate guanyltransferase (ACBIPGT), EC 2.7.1.156
   Adenosyl cobinamide phosphate + GTP + proton → Adenosine-GDP-cobinamide + Diphosphate  (cytosol)
   Genes: 1182726.3.828_35.peg

4. Adenosylcobalamin 5-phosphate synthase (ADOCBLS), EC 3.1.3.73
   Adenosine-GDP-cobinamide + N1-(alpha-D-ribosyl)-5,6-dimethylbenzimidazole → Adenosylcobalamin + GMP + proton  (cytosol)
   Genes: 1182726.3.827_37.peg

5. cob(I)alamin adenosyltransferase (CBLAT), EC 2.5.1.17
   ATP + Cob(I)alamin + proton ⇌ Adenosylcobalamin + triphosphate(5-)  (cytosol)

6. Cobinamide adenyltransferase (CBIAT), EC 2.5.1.17
   ATP + Cobinamide + proton ⇌ Adenosyl cobinamide + triphosphate(5-)  (cytosol)
   Genes: A313_RS00610 or A313_RS03670

7. Adenosyl cobinamide kinase (GTP) (ADOCBIK2), EC 2.7.1.156
   Adenosyl cobinamide + GTP → Adenosyl cobinamide phosphate + GDP + proton  (cytosol)
   Genes: A313_RS18900 or (A313_RS06725 or WP_000951838.1)

8. adenosylcobinamide-phosphate synthase (ADCPS1), EC 6.3.1.10
   adenosyl-cobyric acid + 1-Aminopropan-2-ol + ATP → Adenosyl cobinamide + ADP + proton + hydrogenphosphate  (cytosol)
   Genes: 1182726.3.4404.peg

9. adenosylcobinamide-phosphate synthase (ADCPS2), EC 6.3.1.10
   adenosyl-cobyric acid + D-1-Aminopropan-2-ol O-phosphate + ATP → Adenosyl cobinamide phosphate + ADP + proton + hydrogenphosphate  (cytosol)
   Genes: 1182726.3.4404.peg

10. precorrin-4 C11-methyltransferase (CPC4MT), EC 2.1.1.133
   S-Adenosyl-L-methionine + cobalt-precorrin 4 → S-Adenosyl-L-homocysteine + cobalt-precorrin 5 + proton  (cytosol)

11. S adenosyl L methionine precorrin 1 C methyltransferase (P1CM)
   S-Adenosyl-L-methionine + Precorrin 1 ⇌ S-Adenosyl-L-homocysteine + dihydrosirohydrochlorin  (cytosol)
   Genes: A313_RS12445

12. S adenosyl L methionine uroporphyrinogen III C methyltransferase (UPP3MT3)
   S-Adenosyl-L-methionine + Uroporphyrinogen III ⇌ S-Adenosyl-L-homocysteine + proton + Precorrin 1  (cytosol)
   Genes: A313_RS12445

13. sirohydrochlorin dehydrogenase (NAD) (SHCHD2), EC 1.3.1.76, 2.1.1.107
   dihydrosirohydrochlorin + Nicotinamide adenine dinucleotide → proton + Nicotinamide adenine dinucleotide - reduced + sirohydrochlorin  (cytosol)
   Genes: 1182726.3.2176_1_2.peg or 1182726.3.2176_1_2.peg

14. sirohydrochlorin ferrochelatase (SHCHF), EC 2.1.1.107, 1.3.1.76, 4.99.1.4
   Fe2+ + sirohydrochlorin → 3 proton + Siroheme  (cytosol)
   Genes: A313_RS12445

15. precorrin-5 C1-methyltransferase (CPC5MT), EC 2.1.1.-
   S-Adenosyl-L-methionine + cobalt-precorrin 5 + Water → Acetaldehyde + S-Adenosyl-L-homocysteine + cobalt-precorrin 6 + proton  (cytosol)

16. Oxygen Independent coproporphyrinogen-III oxidase (CPPPGO2), EC 1.3.99.22
   2 S-Adenosyl-L-methionine + Coproporphyrinogen III → 2 Carbon dioxide + 2 5-Deoxyadenosine + 2 L-methionine + Protoporphyrinogen IX  (cytosol)
   Genes: A313_RS09920

17. protoporphyrinogen oxidase (anaerobic) (PPPGO3), EC 1.3.3.4
   3 Fumarate + Protoporphyrinogen IX → Protoporphyrin + 3 Succinate  (cytosol)
   Genes: A313_RS09980

18. cob(II)yrinic acid a,c-diamide reductase (CYRDAR), EC 1.16.8.1
   2 Cob(II)yrinate a,c diamide + Nicotinamide adenine dinucleotide - reduced → 2 Cob(I)yrinate a,c diamide + proton + Nicotinamide adenine dinucleotide  (cytosol)

19. cob(I)yrinic acid a,c-diamide adenosyltransferase (CYRDAAT), EC 2.5.1.17
   ATP + Cob(I)yrinate a,c diamide + proton → Adenosyl cobyrinate diamide + triphosphate(5-)  (cytosol)
   Genes: 1182726.3.4026_31.peg or 1182726.3.4681_29.peg

20. L threonine kinase (LTHRK), EC 2.7.1.177
   ATP + L-threonine → ADP + proton + L-Threonine O-3-phosphate  (cytosol)

21. alpha-ribazole 5-phosphate phosphatase (RZ5PP), EC 3.1.3.-
   N1-(5-Phospho-alpha-D-ribosyl)-5,6-dimethylbenzimidazole + Water → hydrogenphosphate + N1-(alpha-D-ribosyl)-5,6-dimethylbenzimidazole  (cytosol)
   Genes: A313_RS04010

Genes: 1182726.3.828_35.peg, WP_001308626.1, 1182726.3.4404.peg, A313_RS18900, WP_000951838.1, A313_RS06725, 1182726.3.827_37.peg, A313_RS00610, A313_RS03670, A313_RS09920, 1182726.3.4026_31.peg, 1182726.3.4681_29.peg, A313_RS12445, A313_RS09980, A313_RS04010, 1182726.3.2176_1_2.peg